One subsystem of cochliobolus_maize_leaf_community (niazchebuet/mazie_CH), a genome-scale metabolic model of an organism or community that the file does not name: 56 reactions and 55 genes.
The model file names no subsystems; reactions are grouped by the subsystem or pathway that their identifiers have in BiGG, VMH, KEGG or MetaCyc, so a group may be only a fragment of its pathway.

1. Dihydroxy acid dehydratase, EC 4.2.1.9
   (R)-2,3-Dihydroxy-3-methylbutanoate (mitochondrial) → Water (mitochondrial) + 2-Oxoisovalerate (mitochondrial)  (mitochondrion)
   Genes: 224260

2. Dihydroxy acid dehydratase, EC 4.2.1.9
   (R)-2,3-Dihydroxy-3-methylpentanoate (mitochondrial) → (S)-3-Methyl-2-oxopentanoate; 3-Methyl-2-oxovaleric acid + Water (mitochondrial)  (mitochondrion)

3. 3-phosphoshikimate-1-carboxyvinyltransferase, EC 2.5.1.19
   Phosphoenolpyruvate + Shikimate 3-phosphate → 5-O-(1-Carboxyvinyl)-3-phosphoshikimate + Orthophosphate  (cytosol)
   Genes: 196108

4. Prephenate dehydratase, EC 4.2.1.51
   Prephenate → Carbon dioxide + Water + Phenylpyruvate  (cytosol)
   Genes: 220386

5. Anthranilate synthase (trpC), EC 4.1.3.27
   Chorismate + L-Glutamine → Anthranilate + L-Glutamate + Pyruvate  (cytosol)
   Genes: 398769 or 206265

6. N-(5'-phosphoribosyl)-anthranilate isomerase (trpC), EC 5.3.1.24
   N-(5-Phospho-D-ribosyl)anthranilate ⇌ 1-(2-Carboxyphenylamino)-1-deoxy-D-ribulose 5-phosphate  (cytosol)

7. L-arogenate hydro-lyase (decarboxylating  L-phenylalanine-forming)
   L-Arogenate → H2O + CO2 + L-Phenylalanine  (compartment p)
   Genes: GRMZM2G125923 or GRMZM2G145451 or GRMZM2G125923 or GRMZM2G115841 or GRMZM2G125923 or GRMZM2G121546 or GRMZM2G125923 or GRMZM2G437912 or GRMZM2G125923 or GRMZM2G466543 or GRMZM2G125923 or GRMZM2G141273 or GRMZM2G145451 or GRMZM2G115841 or GRMZM2G145451 or GRMZM2G121546 or GRMZM2G145451 or GRMZM2G437912 or GRMZM2G145451 or GRMZM2G466543 or GRMZM2G145451 or GRMZM2G141273 or GRMZM2G115841 or GRMZM2G121546 or GRMZM2G115841 or GRMZM2G437912 or GRMZM2G115841 or GRMZM2G466543 or GRMZM2G115841 or GRMZM2G141273 or GRMZM2G121546 or GRMZM2G437912 or GRMZM2G121546 or GRMZM2G466543 or GRMZM2G121546 or GRMZM2G141273 or GRMZM2G437912 or GRMZM2G466543 or GRMZM2G437912 or GRMZM2G141273 or GRMZM2G466543 or GRMZM2G141273

8. L-arogenate hydro-lyase (decarboxylating  L-phenylalanine-forming)
   L-Arogenate → H2O + CO2 + L-Phenylalanine  (q)
   Genes: GRMZM2G125923 or GRMZM2G145451 or GRMZM2G125923 or GRMZM2G115841 or GRMZM2G125923 or GRMZM2G121546 or GRMZM2G125923 or GRMZM2G437912 or GRMZM2G125923 or GRMZM2G466543 or GRMZM2G125923 or GRMZM2G141273 or GRMZM2G145451 or GRMZM2G115841 or GRMZM2G145451 or GRMZM2G121546 or GRMZM2G145451 or GRMZM2G437912 or GRMZM2G145451 or GRMZM2G466543 or GRMZM2G145451 or GRMZM2G141273 or GRMZM2G115841 or GRMZM2G121546 or GRMZM2G115841 or GRMZM2G437912 or GRMZM2G115841 or GRMZM2G466543 or GRMZM2G115841 or GRMZM2G141273 or GRMZM2G121546 or GRMZM2G437912 or GRMZM2G121546 or GRMZM2G466543 or GRMZM2G121546 or GRMZM2G141273 or GRMZM2G437912 or GRMZM2G466543 or GRMZM2G437912 or GRMZM2G141273 or GRMZM2G466543 or GRMZM2G141273

9. L-arogenate NAD+ oxidoreductase
   NAD + L-Arogenate → H+ + CO2 + NADH + L-Tyrosine  (compartment p)

10. L-arogenate NAD+ oxidoreductase
   NAD + L-Arogenate → NADH + CO2 + H+ + L-Tyrosine  (q)

11. L-arogenate NADP+ oxidoreductase
   NADP + L-Arogenate → H+ + NADPH + CO2 + L-Tyrosine  (compartment p)
   Genes: GRMZM2G324297 or GRMZM2G365961 or GRMZM2G324297 or GRMZM2G084942 or GRMZM2G324297 or GRMZM2G085117 or GRMZM2G365961 or GRMZM2G084942 or GRMZM2G365961 or GRMZM2G085117 or GRMZM2G084942 or GRMZM2G085117

12. L-arogenate NADP+ oxidoreductase
   NADP + L-Arogenate → CO2 + H+ + NADPH + L-Tyrosine  (q)
   Genes: GRMZM2G324297 or GRMZM2G365961 or GRMZM2G324297 or GRMZM2G084942 or GRMZM2G324297 or GRMZM2G085117 or GRMZM2G365961 or GRMZM2G084942 or GRMZM2G365961 or GRMZM2G085117 or GRMZM2G084942 or GRMZM2G085117

13. chorismate pyruvate-lyase (amino-accepting  anthranilate-forming)
   Chorismate + Ammonia → H2O + Pyruvate + Anthranilate  (compartment p)
   Genes: GRMZM2G161337 or GRMZM2G003109 or GRMZM2G161337 or GRMZM2G171383 or GRMZM2G003109 or GRMZM2G171383

14. N-(5-Phospho-D-ribosyl)anthranilate pyrophosphate phosphoribosyl-transferase
   Anthranilate + 5-Phospho-Alpha-D-Ribose 1-Diphosphate → N-(5-Phospho-D-Ribosyl)Anthranilate + Diphosphate  (compartment p)
   Genes: GRMZM2G051219

15. N-(5-Phospho-beta-D-ribosyl)anthranilate ketol-isomerase
   N-(5-Phospho-D-Ribosyl)Anthranilate → 1-(2-Carboxyphenylamino)-1-Deoxy-D-Ribulose 5-Phosphate  (compartment p)
   Genes: GRMZM2G122198 or GRMZM2G152984

16. 1-(2-Carboxyphenylamino)-1-deoxy-D-ribulose-5-phosphate carboxy-lyase(cyclizing)
   1-(2-Carboxyphenylamino)-1-Deoxy-D-Ribulose 5-Phosphate → H2O + CO2 + Indole-3-Glycerol-P  (compartment p)
   Genes: GRMZM2G169516

17. (1S,2R)-1-C-(indol-3-yl)glycerol 3-phosphate D-glyceraldehyde-3-phosphate-lyase
   Indole-3-Glycerol-P → Indole + D-Glyceraldehyde 3-Phosphate  (compartment p)
   Genes: bx1

18. L-serine hydro-lyase (adding indole  L-tryptophan-forming)
   Indole + L-Serine → L-Tryptophan + H2O  (compartment p)
   Genes: orp1 and orp2

19. Chorismate pyruvate-lyase (amino-accepting)
   Gln + Chorismate → Pyruvate + Glt + Anthranilate  (compartment p)
   Genes: GRMZM2G161337 or GRMZM2G003109 or GRMZM2G171383 or GRMZM2G049892 or GRMZM2G148508 or GRMZM2G119881 or GRMZM2G416386 or GRMZM2G147450 or GRMZM2G029573 or GRMZM2G062716 or GRMZM2G325131 or GRMZM2G036783 or GRMZM2G046966 or GRMZM2G138382

20. 3-dehydroshikimate hydro-lyase
   3-Dehydro-Shikimate ⇌ 3-4-Dihydroxybenzoate + H2O  (compartment p)
   Genes: GRMZM2G024482

21. Chorismate pyruvatemutase
   Chorismate → Prephenate  (compartment p)
   Genes: GRMZM2G124365 or GRMZM2G116087 or GRMZM2G124365 or GRMZM2G179454 or GRMZM2G124365 or AC198937.4_FGP003 or GRMZM2G124365 or GRMZM2G028369 or GRMZM2G116087 or GRMZM2G179454 or GRMZM2G116087 or AC198937.4_FGP003 or GRMZM2G116087 or GRMZM2G028369 or GRMZM2G179454 or AC198937.4_FGP003 or GRMZM2G179454 or GRMZM2G028369 or AC198937.4_FGP003 or GRMZM2G028369 or GRMZM2G116087

22. prephenate hydro-lyase (decarboxylating  phenylpyruvate-forming)
   Prephenate → H2O + CO2 + Phenyl-Pyruvate  (compartment p)
   Genes: NP_001148136 or GRMZM2G125923 or GRMZM2G363789 or GRMZM2G125923 or GRMZM2G145451 or GRMZM2G125923 or GRMZM2G115841 or GRMZM2G125923 or GRMZM2G121546 or GRMZM2G125923 or GRMZM2G437912 or GRMZM2G125923 or GRMZM2G466543 or GRMZM2G125923 or GRMZM2G141273 or GRMZM2G363789 or GRMZM2G145451 or GRMZM2G363789 or GRMZM2G115841 or GRMZM2G363789 or GRMZM2G121546 or GRMZM2G363789 or GRMZM2G437912 or GRMZM2G363789 or GRMZM2G466543 or GRMZM2G363789 or GRMZM2G141273 or GRMZM2G145451 or GRMZM2G115841 or GRMZM2G145451 or GRMZM2G121546 or GRMZM2G145451 or GRMZM2G437912 or GRMZM2G145451 or GRMZM2G466543 or GRMZM2G145451 or GRMZM2G141273 or GRMZM2G115841 or GRMZM2G121546 or GRMZM2G115841 or GRMZM2G437912 or GRMZM2G115841 or GRMZM2G466543 or GRMZM2G115841 or GRMZM2G141273 or GRMZM2G121546 or GRMZM2G437912 or GRMZM2G121546 or GRMZM2G466543 or GRMZM2G121546 or GRMZM2G141273 or GRMZM2G437912 or GRMZM2G466543 or GRMZM2G437912 or GRMZM2G141273 or GRMZM2G466543 or GRMZM2G141273

23. Prephenate NADP+ oxidoreductase(decarboxylating)
   NADP + Prephenate ⇌ H+ + NADPH + CO2 + 3-(4-Hydroxyphenyl)Pyruvate  (compartment p)
   Genes: GRMZM2G365961 or GRMZM2G084942 or GRMZM2G365961 or GRMZM2G324297 or GRMZM2G365961 or GRMZM2G085117 or GRMZM2G084942 or GRMZM2G324297 or GRMZM2G084942 or GRMZM2G085117 or GRMZM2G324297 or GRMZM2G085117

24. Phosphoenolpyruvate D-erythrose-4-phosphate C-(1-carboxyvinyl)transferase (phosphate hydrolysing, 2-carboxy-2-oxoethyl-forming)
   H2O + Phospho-Enol-Pyruvate + D-Erythrose 4-Phosphate → 2-Dehydro-3-Deoxy-D-Arabino-Heptonate 7-Phosphate + Orthophosphate  (compartment p)
   Genes: GRMZM2G365160

25. 2-Dehydro-3-deoxy-D-arabino-heptonate 7-phosphate phosphate-lyase (cyclyzing)
   2-Dehydro-3-Deoxy-D-Arabino-Heptonate 7-Phosphate → 3-Dehydroquinate + Orthophosphate  (compartment p)
   Genes: GRMZM2G051129

26. Phosphoenolpyruvate D-erythrose-4-phosphate C-(1-carboxyvinyl)transferase (phosphate hydrolysing, 2-carboxy-2-oxoethyl-forming)
   H2O + Phospho-Enol-Pyruvate + D-Erythrose 4-Phosphate → 2-Dehydro-3-Deoxy-D-Arabino-Heptonate 7-Phosphate + Orthophosphate  (q)
   Genes: GRMZM2G365160

27. 2-Dehydro-3-deoxy-D-arabino-heptonate 7-phosphate phosphate-lyase (cyclyzing)
   2-Dehydro-3-Deoxy-D-Arabino-Heptonate 7-Phosphate → 3-Dehydroquinate + Orthophosphate  (q)
   Genes: GRMZM2G051129

28. 3-Dehydroquinate hydro-lyase
   3-Dehydroquinate ⇌ H2O + 3-Dehydro-Shikimate  (q)
   Genes: GRMZM2G048371

29. 3-dehydroshikimate hydro-lyase
   3-Dehydro-Shikimate ⇌ 3-4-Dihydroxybenzoate + H2O  (q)
   Genes: GRMZM2G024482

30. Shikimate NADP+ 3-oxidoreductase
   H+ + NADPH + 3-Dehydro-Shikimate → NADP + Shikimate  (q)
   Genes: GRMZM2G014376

31. ATP shikimate 3-phosphotransferase
   Shikimate + ATP → Shikimate 3-Phosphate + ADP  (q)
   Genes: GRMZM2G004590

32. Phosphoenolpyruvate 3-phosphoshikimate 5-O-(1-carboxyvinyl)-transferase
   Phospho-Enol-Pyruvate + Shikimate 3-Phosphate → Orthophosphate + 3-Enolpyruvyl-Shikimate-5P  (q)
   Genes: GRMZM2G058659 or GRMZM5G877500

33. 5-O-(1-Carboxyvinyl)-3-phosphoshikimate phosphate-lyase (chorismate-forming)
   3-Enolpyruvyl-Shikimate-5P → Orthophosphate + Chorismate  (q)
   Genes: GRMZM2G164562

34. chorismate pyruvate-lyase (amino-accepting  anthranilate-forming)
   Chorismate + Ammonia → H2O + Pyruvate + Anthranilate  (q)
   Genes: GRMZM2G161337 or GRMZM2G003109 or GRMZM2G161337 or GRMZM2G171383 or GRMZM2G003109 or GRMZM2G171383

35. N-(5-Phospho-D-ribosyl)anthranilate pyrophosphate phosphoribosyl-transferase
   5-Phospho-Alpha-D-Ribose 1-Diphosphate + Anthranilate → N-(5-Phospho-D-Ribosyl)Anthranilate + Diphosphate  (q)
   Genes: GRMZM2G051219

36. N-(5-Phospho-beta-D-ribosyl)anthranilate ketol-isomerase
   N-(5-Phospho-D-Ribosyl)Anthranilate → 1-(2-Carboxyphenylamino)-1-Deoxy-D-Ribulose 5-Phosphate  (q)
   Genes: GRMZM2G122198 or GRMZM2G152984

37. 1-(2-Carboxyphenylamino)-1-deoxy-D-ribulose-5-phosphate carboxy-lyase(cyclizing)
   1-(2-Carboxyphenylamino)-1-Deoxy-D-Ribulose 5-Phosphate → H2O + CO2 + Indole-3-Glycerol-P  (q)
   Genes: GRMZM2G169516

38. (1S,2R)-1-C-(indol-3-yl)glycerol 3-phosphate D-glyceraldehyde-3-phosphate-lyase
   Indole-3-Glycerol-P → Indole + D-Glyceraldehyde 3-Phosphate  (q)
   Genes: bx1

39. L-serine hydro-lyase (adding indole  L-tryptophan-forming)
   Indole + L-Serine → L-Tryptophan + H2O  (q)
   Genes: orp1 and orp2

40. Chorismate pyruvate-lyase (amino-accepting)
   Gln + Chorismate → Pyruvate + Glt + Anthranilate  (q)
   Genes: GRMZM2G161337 or GRMZM2G003109 or GRMZM2G171383 or GRMZM2G049892 or GRMZM2G148508 or GRMZM2G119881 or GRMZM2G416386 or GRMZM2G147450 or GRMZM2G029573 or GRMZM2G062716 or GRMZM2G325131 or GRMZM2G036783 or GRMZM2G046966 or GRMZM2G138382

41. Chorismate pyruvatemutase
   Chorismate → Prephenate  (q)
   Genes: GRMZM2G124365 or GRMZM2G116087 or GRMZM2G124365 or GRMZM2G179454 or GRMZM2G124365 or AC198937.4_FGP003 or GRMZM2G124365 or GRMZM2G028369 or GRMZM2G116087 or GRMZM2G179454 or GRMZM2G116087 or AC198937.4_FGP003 or GRMZM2G116087 or GRMZM2G028369 or GRMZM2G179454 or AC198937.4_FGP003 or GRMZM2G179454 or GRMZM2G028369 or AC198937.4_FGP003 or GRMZM2G028369 or GRMZM2G116087

42. prephenate hydro-lyase (decarboxylating  phenylpyruvate-forming)
   Prephenate → H2O + CO2 + Phenyl-Pyruvate  (q)
   Genes: NP_001148136 or GRMZM2G125923 or GRMZM2G363789 or GRMZM2G125923 or GRMZM2G145451 or GRMZM2G125923 or GRMZM2G115841 or GRMZM2G125923 or GRMZM2G121546 or GRMZM2G125923 or GRMZM2G437912 or GRMZM2G125923 or GRMZM2G466543 or GRMZM2G125923 or GRMZM2G141273 or GRMZM2G363789 or GRMZM2G145451 or GRMZM2G363789 or GRMZM2G115841 or GRMZM2G363789 or GRMZM2G121546 or GRMZM2G363789 or GRMZM2G437912 or GRMZM2G363789 or GRMZM2G466543 or GRMZM2G363789 or GRMZM2G141273 or GRMZM2G145451 or GRMZM2G115841 or GRMZM2G145451 or GRMZM2G121546 or GRMZM2G145451 or GRMZM2G437912 or GRMZM2G145451 or GRMZM2G466543 or GRMZM2G145451 or GRMZM2G141273 or GRMZM2G115841 or GRMZM2G121546 or GRMZM2G115841 or GRMZM2G437912 or GRMZM2G115841 or GRMZM2G466543 or GRMZM2G115841 or GRMZM2G141273 or GRMZM2G121546 or GRMZM2G437912 or GRMZM2G121546 or GRMZM2G466543 or GRMZM2G121546 or GRMZM2G141273 or GRMZM2G437912 or GRMZM2G466543 or GRMZM2G437912 or GRMZM2G141273 or GRMZM2G466543 or GRMZM2G141273

43. Prephenate NADP+ oxidoreductase(decarboxylating)
   NADP + Prephenate ⇌ CO2 + H+ + NADPH + 3-(4-Hydroxyphenyl)Pyruvate  (q)
   Genes: GRMZM2G365961 or GRMZM2G084942 or GRMZM2G365961 or GRMZM2G324297 or GRMZM2G365961 or GRMZM2G085117 or GRMZM2G084942 or GRMZM2G324297 or GRMZM2G084942 or GRMZM2G085117 or GRMZM2G324297 or GRMZM2G085117

44. shikimate NAD+ 3-oxidoreductase
   NADH + H+ + 3-Dehydro-Shikimate → NAD + Shikimate  (q)

45. L-quinate NAD+ 3-oxidoreductase|Quinate NAD+ 5-oxidoreductase
   Quinate + NAD ⇌ 3-Dehydroquinate + H+ + NADH  (cytosol)

46. 3-Dehydroquinate hydro-lyase
   3-Dehydroquinate ⇌ 3-Dehydro-Shikimate + H2O  (cytosol)
   Genes: GRMZM2G048371

47. L-quinate NAD+ 3-oxidoreductase|Quinate NAD+ 5-oxidoreductase
   Quinate + NAD ⇌ 3-Dehydroquinate + H+ + NADH  (d)

48. 3-Dehydroquinate hydro-lyase
   3-Dehydroquinate ⇌ 3-Dehydro-Shikimate + H2O  (d)
   Genes: GRMZM2G048371

49. ATP shikimate 3-phosphotransferase
   Shikimate + ATP → Shikimate 3-Phosphate + ADP  (mitochondrion)
   Genes: GRMZM2G004590

50. ATP shikimate 3-phosphotransferase
   Shikimate + ATP → Shikimate 3-Phosphate + ADP  (nucleus)
   Genes: GRMZM2G004590

51. Shikimate NADP+ 3-oxidoreductase
   H+ + NADPH + 3-Dehydro-Shikimate → Shikimate + NADP  (compartment p)
   Genes: GRMZM2G014376

52. Phosphoenolpyruvate 3-phosphoshikimate 5-O-(1-carboxyvinyl)-transferase
   Shikimate 3-Phosphate + Phospho-Enol-Pyruvate → Orthophosphate + 3-Enolpyruvyl-Shikimate-5P  (cytosol)
   Genes: GRMZM2G058659 or GRMZM5G877500

53. 5-O-(1-Carboxyvinyl)-3-phosphoshikimate phosphate-lyase (chorismate-forming)
   3-Enolpyruvyl-Shikimate-5P → Orthophosphate + Chorismate  (cytosol)
   Genes: GRMZM2G164562

54. Chorismate pyruvatemutase
   Chorismate → Prephenate  (cytosol)
   Genes: GRMZM2G124365 or GRMZM2G116087 or GRMZM2G124365 or GRMZM2G179454 or GRMZM2G124365 or AC198937.4_FGP003 or GRMZM2G124365 or GRMZM2G028369 or GRMZM2G116087 or GRMZM2G179454 or GRMZM2G116087 or AC198937.4_FGP003 or GRMZM2G116087 or GRMZM2G028369 or GRMZM2G179454 or AC198937.4_FGP003 or GRMZM2G179454 or GRMZM2G028369 or AC198937.4_FGP003 or GRMZM2G028369 or GRMZM2G116087

55. L-arogenate 2-oxoglutarate aminotransferase
   Glt + Prephenate → 2-Ketoglutarate + L-Arogenate  (cytosol)
   Genes: GRMZM2G033799 or GRMZM2G400604

56. L-arogenate NADP+ oxidoreductase
   L-Arogenate + NADP → L-Tyrosine + CO2 + H+ + NADPH  (cytosol)
   Genes: GRMZM2G324297 or GRMZM2G365961 or GRMZM2G324297 or GRMZM2G084942 or GRMZM2G324297 or GRMZM2G085117 or GRMZM2G365961 or GRMZM2G084942 or GRMZM2G365961 or GRMZM2G085117 or GRMZM2G084942 or GRMZM2G085117

Subsystem: Phenylalanine, tyrosine and tryptophan biosynthesis